Cell Envelope Biosynthesis in an organism or community that the file does not name
Subsystem of SRR9220361.asm1 (Gibbons-Lab/2021_microbiome_course_data), a genome-scale metabolic model of an organism or community that the file does not name. It holds 40 reactions and 26 genes.
The model file names no subsystems; reactions are grouped by the subsystem or pathway that their identifiers have in BiGG, VMH, KEGG or MetaCyc, so a group may be only a fragment of its pathway.

1. 3-hydroxyacyl-[acyl-carrier-protein] dehydratase (n-C8:0), EC 2.3.1.-, 2.3.1.85, 2.3.1.86, 4.2.1.58, 4.2.1.59, 4.2.1.61
   (R)-3-Hydroxyoctanoyl-[acyl-carrier protein] => H2O + Trans-Oct-2-enoyl-[acyl-carrier protein]  (cytosol)
   Genes: k141_149_40

2. Enoyl-[acyl-carrier-protein] reductase (NADH) (n-C8:0), EC 2.3.1.-
   H+ + NADH + Trans-Oct-2-enoyl-[acyl-carrier protein] => NAD+ + Octanoyl-ACP (n-C8:0ACP)  (cytosol)
   Genes: k141_95_84

3. Fatty-acyl-ACP hydrolase, EC 3.1.2.21
   H2O + Octanoyl-ACP (n-C8:0ACP) => Acyl carrier protein + H+ + Octanoate (n-C8:0)  (cytosol)

4. Acyl-[acyl-carrier-protein] synthetase  (n-C14:1), EC 6.2.1.20
   Acyl carrier protein + ATP + Tetradecenoate (n-C14:1) => AMP + Diphosphate + Cis-tetradec-7-enoyl-[acyl-carrier protein] (n-C14:1)  (cytosol)
   Genes: k141_196_40

5. Fatty-acyl-ACP hydrolase, EC 3.1.2.14
   H2O + Cis-tetradec-7-enoyl-[acyl-carrier protein] (n-C14:1) => Acyl carrier protein + H+ + Tetradecenoate (n-C14:1)  (cytosol)
   Genes: k141_49_103

6. Acyl-[acyl-carrier-protein] synthetase  (n-C16:1)
   Acyl carrier protein + ATP + Hexadecenoate (n-C16:1) => AMP + Cis-hexadec-9-enoyl-[acyl-carrier protein] (n-C16:1) + Diphosphate  (cytosol)
   Genes: k141_196_40

7. Fatty-acyl-ACP hydrolase, EC 3.1.2.14
   H2O + Cis-hexadec-9-enoyl-[acyl-carrier protein] (n-C16:1) => Acyl carrier protein + H+ + Hexadecenoate (n-C16:1)  (cytosol)
   Genes: k141_49_103

8. Acyl-[acyl-carrier-protein] synthetase  (n-C12:0), EC 6.2.1.
   Acyl carrier protein + ATP + Dodecanoate (n-C12:0) => AMP + Dodecanoyl-ACP (n-C12:0ACP) + Diphosphate  (cytosol)
   Genes: k141_196_40

9. Fatty-acyl-ACP hydrolase, EC 3.1.2.21
   Dodecanoyl-ACP (n-C12:0ACP) + H2O => Acyl carrier protein + Dodecanoate (n-C12:0) + H+  (cytosol)
   Genes: k141_49_103

10. Acyl-[acyl-carrier-protein] synthetase  (n-C8:0), EC 6.2.1.
   Acyl carrier protein + ATP + Octanoate (n-C8:0) => AMP + Octanoyl-ACP (n-C8:0ACP) + Diphosphate  (cytosol)
   Genes: k141_196_40

11. Enoyl-[acyl-carrier-protein] reductase (NADPH) (n-C8:0), EC 2.3.1.86
   H+ + NADPH + Trans-Oct-2-enoyl-[acyl-carrier protein] => NADP+ + Octanoyl-ACP (n-C8:0ACP)  (cytosol)
   Genes: k141_95_84

12. D-alanine-D-alanine ligase (reversible), EC 6.3.2.4
   2 D-Alanine + ATP <=> ADP + D-Alanyl-D-alanine + H+ + Phosphate  (cytosol)
   Genes: k141_81_11

13. UDP-N-acetylmuramoyl-L-alanyl-D-glutamyl-meso-2,6-diaminopimeloyl-D-alanyl-D-alanine synthetase, EC 6.3.2.10
   D-Alanyl-D-alanine + ATP + UDP-N-acetylmuramoyl-L-alanyl-D-gamma-glutamyl-meso-2,6-diaminopimelate => ADP + H+ + Phosphate + UDP-N-acetylmuramoyl-L-alanyl-D-glutamyl-meso-2,6-diaminopimeloyl-D-alanyl-D-alanine  (cytosol)
   Genes: k141_81_10

14. Phospho-N-acetylmuramoyl-pentapeptide-transferase (meso-2,6-diaminopimelate), EC 2.7.8.13
   Undecaprenyl phosphate + UDP-N-acetylmuramoyl-L-alanyl-D-glutamyl-meso-2,6-diaminopimeloyl-D-alanyl-D-alanine => Undecaprenyl-diphospho-N-acetylmuramoyl-L-alanyl-D-glutamyl-meso-2,6-diaminopimeloyl-D-alanyl-D-alanine + UMP  (cytosol)
   Genes: k141_125_47

15. UDP-N-acetylglucosamine-N-acetylmuramyl-(pentapeptide)pyrophosphoryl-undecaprenol N-acetylglucosamine transferase, EC 2.4.1.227
   UDP-N-acetyl-D-glucosamine + Undecaprenyl-diphospho-N-acetylmuramoyl-L-alanyl-D-glutamyl-meso-2,6-diaminopimeloyl-D-alanyl-D-alanine => H+ + Undecaprenyl-diphospho-N-acetylmuramoyl-(N-acetylglucosamine)-L-ala-D-glu-meso-2,6-diaminopimeloyl-D-ala-D-ala + UDP  (cytosol)
   Genes: k141_125_49

16. Fatty-acid-CoA thioesterase (dodecanoate), EC 3.1.2.2
   Dodecanoyl-CoA (n-C12:0CoA) + H2O => CoA + Dodecanoate (n-C12:0) + H+  (cytosol)

17. Fatty-acid-CoA thioesterase (tetradecanoate), EC 3.1.2.2
   H2O + Tetradecanoyl-CoA (n-C14:0CoA) => CoA + H+ + Tetradecanoate (n-C14:0)  (cytosol)

18. Fatty-acid-CoA thioesterase (hexadecanoate), EC 3.1.2.2, 3.1.2.22
   H2O + Palmitoyl-CoA (n-C16:0CoA) => CoA + H+ + Hexadecanoate (n-C16:0)  (cytosol)

19. Fatty-acid-CoA thioesterase (octadecanoate), EC 3.1.2.2
   H2O + Stearoyl-CoA (n-C18:0CoA) => CoA + H+ + Octadecanoate (n-C18:0)  (cytosol)

20. Fatty-acid-CoA thioesterase (octadecenoate)
   H2O + Octadecenoyl-CoA (n-C18:1CoA) => CoA + H+ + Octadecenoate (n-C18:1)  (cytosol)

21. Fatty-acid-CoA ligase (tetradecenoate transport via vectoral Co-A coupling)
   ATP [cytosol] + CoA [cytosol] + H+ [periplasm] + Tetradecenoate (n-C14:1) [periplasm] => AMP [cytosol] + H+ [cytosol] + Diphosphate [cytosol] + Tetradecenoyl-CoA (n-C14:1CoA) [cytosol]

22. Fatty-acid-CoA thioesterase (tetradecenoate)
   H2O + Tetradecenoyl-CoA (n-C14:1CoA) => CoA + H+ + Tetradecenoate (n-C14:1)  (cytosol)

23. Fatty-acid-CoA ligase (hexadecenoate transport via vectoral Co-A coupling)
   ATP [cytosol] + CoA [cytosol] + H+ [periplasm] + Hexadecenoate (n-C16:1) [periplasm] => AMP [cytosol] + H+ [cytosol] + Hexadecenoyl-CoA (n-C16:1CoA) [cytosol] + Diphosphate [cytosol]

24. Fatty-acid-CoA thioesterase (hexadecenoate)
   H2O + Hexadecenoyl-CoA (n-C16:1CoA) => CoA + H+ + Hexadecenoate (n-C16:1)  (cytosol)

25. Glucosamine-1-phosphate N-acetyltransferase, EC 2.3.1.157, 2.3.1.4
   Acetyl-CoA + D-Glucosamine 1-phosphate => N-Acetyl-D-glucosamine 1-phosphate + CoA + H+  (cytosol)
   Genes: k141_69_25

26. UDP-N-acetylglucosamine diphosphorylase, EC 2.7.7.23
   N-Acetyl-D-glucosamine 1-phosphate + H+ + UTP => Diphosphate + UDP-N-acetyl-D-glucosamine  (cytosol)
   Genes: k141_69_25

27. UDP-N-acetylglucosamine 1-carboxyvinyltransferase, EC 2.5.1.7
   Phosphoenolpyruvate + UDP-N-acetyl-D-glucosamine => Phosphate + UDP-N-acetyl-3-O-(1-carboxyvinyl)-D-glucosamine  (cytosol)
   Genes: k141_140_2 or k141_79_1

28. UDP-N-acetylenolpyruvoylglucosamine reductase, EC 1.3.1.98
   H+ + NADPH + UDP-N-acetyl-3-O-(1-carboxyvinyl)-D-glucosamine => NADP+ + UDP-N-acetylmuramate  (cytosol)
   Genes: k141_1_13

29. UDP-N-acetylmuramoyl-L-alanine synthetase, EC 6.3.2.8
   L-Alanine + ATP + UDP-N-acetylmuramate => ADP + H+ + Phosphate + UDP-N-acetylmuramoyl-L-alanine  (cytosol)
   Genes: k141_171_42

30. UDP-N-acetylmuramoyl-L-alanyl-D-glutamate synthetase, EC 6.3.2.9
   ATP + D-Glutamate + UDP-N-acetylmuramoyl-L-alanine => ADP + H+ + Phosphate + UDP-N-acetylmuramoyl-L-alanyl-D-glutamate  (cytosol)
   Genes: k141_125_48

31. UDP-N-acetylmuramoyl-L-alanyl-D-glutamyl-meso-2,6-diaminopimelate synthetase, EC 6.3.2.13
   Meso-2,6-Diaminoheptanedioate + ATP + UDP-N-acetylmuramoyl-L-alanyl-D-glutamate => ADP + H+ + Phosphate + UDP-N-acetylmuramoyl-L-alanyl-D-gamma-glutamyl-meso-2,6-diaminopimelate  (cytosol)
   Genes: k141_125_48 or k141_26_43 or k141_81_10

32. UTP-glucose-1-phosphate uridylyltransferase (irreversible), EC 2.7.7.64, 2.7.7.9
   D-Glucose 1-phosphate + H+ + UTP => Diphosphate + UDPglucose  (cytosol)
   Genes: k141_137_50 or k141_140_35 or k141_94_17

33. Glutamine-fructose-6-phosphate transaminase, EC 2.6.1.16
   D-Fructose 6-phosphate + L-Glutamine => D-Glucosamine 6-phosphate + L-Glutamate  (cytosol)
   Genes: k141_113_13 or k141_87_2

34. Phosphoglucosamine mutase, EC 5.4.2.10
   D-Glucosamine 1-phosphate <=> D-Glucosamine 6-phosphate  (cytosol)
   Genes: k141_74_30 or k141_7_4

35. Glutamate racemase, EC 5.1.1.3
   D-Glutamate <=> L-Glutamate  (cytosol)
   Genes: k141_95_78

36. Myo-inositol 1-phosphatase, EC 3.1.3.25
   H2O + 1D-myo-Inositol 1-phosphate => Myo-Inositol + Phosphate  (cytosol)
   Genes: k141_27_50

37. Undecaprenyl-diphosphatase
   H2O + Undecaprenyl diphosphate => H+ + Phosphate + Undecaprenyl phosphate  (cytosol)
   Genes: k141_27_26 or k141_78_11

38. Undecaprenyl-diphosphatase (periplasm)
   H2O + Undecaprenyl diphosphate => H+ + Phosphate + Undecaprenyl phosphate  (extracellular space)
   Genes: k141_27_26

39. GDP-mannose phyrophosphatase, EC 3.6.1.-, 3.6.1.21
   GDP-D-mannose + H2O => GMP + 2 H+ + D-Mannose 1-phosphate  (cytosol)

40. Mannose-1-phosphate guanylyltransferase (GDP), EC 2.7.7.22
   GDP + H+ + D-Mannose 1-phosphate => GDP-D-mannose + Phosphate  (cytosol)
   Genes: k141_137_50